Reactions with no subsystem in Rhodopseudomonas palustris (strain HaA2) (part 3 of 7)
Subsystem of Path2Models BMID000000140703, a genome-scale metabolic model of Rhodopseudomonas palustris (strain HaA2). It holds 830 reactions and 697 genes.

222. MNXR61880_i, EC 2.3.2.8
   protein polypeptide chain + Arg-tRNA(Arg) <=> tRNA(Arg) + a [protein]-L-arginine  (intracellular)
   Genes: MetaCyc_GHF1_2655_MONOMER

223. MNXR61742_i, EC 3.4.11.15, 3.4.11.20, 3.4.11.21, 3.4.11.3, 3.4.11.6, 3.4.18.1, 3.4.21.-, 3.4.21.1, 3.4.21.10, 3.4.21.100, 3.4.21.102, 3.4.21.103, 3.4.21.106, 3.4.21.107, 3.4.21.108, 3.4.21.109, 3.4.21.112, 3.4.21.117, 3.4.21.118, 3.4.21.12, 3.4.21.19, 3.4.21.2, 3.4.21.20, 3.4.21.25, 3.4.21.26, 3.4.21.3, 3.4.21.34, 3.4.21.35, 3.4.21.36, 3.4.21.37, 3.4.21.39, 3.4.21.4, 3.4.21.48, 3.4.21.49, 3.4.21.50, 3.4.21.53, 3.4.21.57, 3.4.21.59, 3.4.21.61, 3.4.21.62, 3.4.21.63, 3.4.21.64, 3.4.21.65, 3.4.21.66, 3.4.21.67, 3.4.21.70, 3.4.21.71, 3.4.21.76, 3.4.21.78, 3.4.21.79, 3.4.21.80, 3.4.21.81, 3.4.21.82, 3.4.21.90, 3.4.21.91, 3.4.21.92, 3.4.21.93, 3.4.21.94, 3.4.21.96, 3.4.21.97, 3.4.21.99, 3.4.22.1, 3.4.22.10, 3.4.22.15, 3.4.22.16, 3.4.22.2, 3.4.22.25, 3.4.22.27, 3.4.22.3, 3.4.22.30, 3.4.22.31, 3.4.22.32, 3.4.22.33, 3.4.22.34, 3.4.22.35, 3.4.22.37, 3.4.22.38, 3.4.22.39, 3.4.22.41, 3.4.22.42, 3.4.22.43, 3.4.22.44, 3.4.22.46, 3.4.22.47, 3.4.22.48, 3.4.22.50, 3.4.22.51, 3.4.22.52, 3.4.22.6, 3.4.22.67, 3.4.22.7, 3.4.22.8, 3.4.23.1, 3.4.23.12, 3.4.23.16, 3.4.23.18, 3.4.23.19, 3.4.23.2, 3.4.23.20, 3.4.23.21, 3.4.23.22, 3.4.23.23, 3.4.23.24, 3.4.23.25, 3.4.23.26, 3.4.23.28, 3.4.23.29, 3.4.23.3, 3.4.23.30, 3.4.23.31, 3.4.23.32, 3.4.23.34, 3.4.23.40, 3.4.23.41, 3.4.23.42, 3.4.23.44, 3.4.23.47, 3.4.23.49, 3.4.23.5, 3.4.24.1, 3.4.24.11, 3.4.24.12, 3.4.24.15, 3.4.24.17, 3.4.24.18, 3.4.24.20, 3.4.24.21, 3.4.24.22, 3.4.24.23, 3.4.24.24, 3.4.24.25, 3.4.24.26, 3.4.24.27, 3.4.24.28, 3.4.24.29, 3.4.24.30, 3.4.24.31, 3.4.24.33, 3.4.24.34, 3.4.24.35, 3.4.24.36, 3.4.24.37, 3.4.24.38, 3.4.24.39, 3.4.24.40, 3.4.24.41, 3.4.24.42, 3.4.24.43, 3.4.24.44, 3.4.24.45, 3.4.24.46, 3.4.24.47, 3.4.24.48, 3.4.24.49, 3.4.24.50, 3.4.24.51, 3.4.24.52, 3.4.24.53, 3.4.24.54, 3.4.24.6, 3.4.24.60, 3.4.24.61, 3.4.24.62, 3.4.24.63, 3.4.24.65, 3.4.24.66, 3.4.24.67, 3.4.24.69, 3.4.24.72, 3.4.24.73, 3.4.24.74, 3.4.24.78, 3.4.24.81, 3.4.24.83, 3.4.24.85, 3.4.25.1, 5.3.4.1
   protein polypeptide chain <=> a peptide  (intracellular)
   Genes: MetaCyc_GHF1_2597_MONOMER or MetaCyc_GHF1_2595_MONOMER or MetaCyc_GHF1_261_MONOMER

224. MNXR61739_i, EC 3.4.11.1, 3.4.11.14, 3.4.11.16, 3.4.11.9, 3.4.16.5, 3.4.17.1, 3.4.17.18, 3.4.17.19
   H2O + a peptide <=> an L-amino acid + a peptide  (intracellular)
   Genes: MetaCyc_GHF1_1797_MONOMER or MetaCyc_GHF1_2512_MONOMER

225. MNXR61746_i, EC 3.4.11.4
   H2O + tripeptide <=> an L-amino acid + dipeptide  (intracellular)
   Genes: MetaCyc_GHF1_2602_MONOMER

226. N-carbamoyl-L-amino acid amidohydrolase (MNXR16285_i), EC 3.5.1.87
   CO(2) + NH4(+) + an L-amino acid <=> N-carbamoyl-L-amino acid + H2O  (intracellular)
   Genes: MetaCyc_GHF1_3667_MONOMER

227. MNXR61958_i, EC 2.3.2.2
   5-L-glutamyl amino acid + a peptide <=> a (5-L-glutamyl)-L-peptide + an L-amino acid  (intracellular)
   Genes: MetaCyc_GHF1_82_MONOMER or MetaCyc_GHF1_4277_MONOMER or MetaCyc_GHF1_4709_MONOMER

228. MNXR61756_i, EC 3.4.14.2, 3.4.14.4, 3.4.15.1, 3.4.15.4, 3.4.15.5
   H2O + oligopeptide <=> a peptide + dipeptide  (intracellular)
   Genes: MetaCyc_GHF1_4604_MONOMER

229. MNXR61806_i, EC 3.4.24.32, 3.5.1.28
   H2O + peptidoglycan <=> N-acetylmuramate + a peptide  (intracellular)
   Genes: MetaCyc_GHF1_3049_MONOMER

230. MNXR61744_i, EC 3.4.11.18
   H2O + a protein with N-terminal methionine <=> L-methionine zwitterion + a peptide  (intracellular)
   Genes: MetaCyc_GHF1_58_MONOMER

231. MNXR63596_i, EC 1.8.4.11
   thioredoxin + a protein-L-methionine-(S)-S-oxide <=> thioredoxin disulfide + H2O + L-methionine zwitterion  (intracellular)
   Genes: MetaCyc_GHF1_1537_MONOMER or MetaCyc_GHF1_1538_MONOMER or MetaCyc_GHF1_3866_MONOMER or MetaCyc_GHF1_4769_MONOMER

232. O-acetyl-L-homoserine:methanethiol 3-amino-3-carboxypropyltransferase (MNXR585_i), EC 2.5.1.49, 4.2.99.10
   H(+) + acetate + L-methionine zwitterion <=> methanethiol + O-acetyl-L-homoserine zwitterion  (intracellular)
   Genes: MetaCyc_GHF1_1016_MONOMER or MetaCyc_GHF1_1378_MONOMER or MetaCyc_GHF1_2702_MONOMER or MetaCyc_GHF1_4009_MONOMER

233. RXN-14007
   1-methylthio-xylulose 5-phosphate: C6H11O7PS + 2 H(+) <=> 1-deoxy-D-xylulose 5-phosphate(2-) + methanethiol  (intracellular)
   Genes: MetaCyc_GHF1_3269_MONOMER

234. R07464 (MNXR17318_i)
   4-methyl-5-(2-phosphonatooxyethyl)thiazole(2-) <=> C15815 + 1-deoxy-D-xylulose 5-phosphate(2-) + L-tyrosine zwitterion  (intracellular)
   Genes: RPB_1956

235. R07465 (MNXR17319_i)
   2-iminoacetate + C15815 + L-tyrosine zwitterion <=> 4-methyl-5-(2-phosphonatooxyethyl)thiazole(2-)  (intracellular)
   Genes: RPB_1956

236. MNXR24802_i, EC 2.8.1.10
   2-iminoacetate + 1-deoxy-D-xylulose 5-phosphate(2-) + a thiocarboxy-adenylated-[ThiS-Protein] <=> a ThiS sulfur-carrier protein + 2 H2O + (R,Z)- 2-(2-carboxy-4-methylthiazol-5(2H)-ylidene)ethyl phosphate  (intracellular)
   Genes: MetaCyc_GHF1_1976_MONOMER

237. MNXR24017_i, EC 2.7.7.73
   diphosphate(3-) + a carboxy-adenylated-[ThiS sulfur-carrier protein] <=> a ThiS sulfur-carrier protein + ATP  (intracellular)

238. MNXR62641_i, EC 2.5.1.3
   2 H(+) + 2-Methyl-4-amino-5-hydroxymethylpyrimidine diphosphate + (R,Z)- 2-(2-carboxy-4-methylthiazol-5(2H)-ylidene)ethyl phosphate <=> diphosphate(3-) + CO(2) + thiamine(1+) monophosphate(2-)  (intracellular)
   Genes: MetaCyc_GHF1_1975_MONOMER

239. MNXR22038_i
   H(+) + a reduced hydrogenase 3 + CO(2) <=> an oxidized hydrogenase 3 + formate  (intracellular)
   Genes: MetaCyc_GHF1_737_MONOMER

240. MNXR62576_i
   2 H(+) + a reduced hydrogenase 3 <=> an oxidized hydrogenase 3 + H2  (intracellular)

241. hydrogen:ferredoxin oxidoreductase (MNXR56779_i), EC 1.12.7.2, 1.12.99.-
   2 H(+) + reduced ferredoxin <=> oxidized ferredoxin + H2  (intracellular)

242. plastocyanin:ferredoxin oxidoreductase (light-dependent) (MNXR61180_i), EC 1.97.1.12
   reduced ferredoxin + an oxidized plastocyanin <=> oxidized ferredoxin + hnu + a reduced plastocyanin  (intracellular)
   Genes: MetaCyc_GHF1_865_MONOMER

243. MNXR26753_i, EC 1.10.3.9
   2 plastoquinol-9 + dioxygen <=> 2 plastoquinone-9 + 2 H2O + 4 hnu  (intracellular)
   Genes: MetaCyc_GHF1_1365_MONOMER

244. MNXR62581_i, EC 1.6.5.2
   H(+) + plastoquinone-9 + NADPH <=> plastoquinol-9 + NADP(+)  (intracellular)

245. Plastoquinol:oxidized-plastocyanin oxidoreductase (MNXR60778_i), EC 1.10.9.1, 1.10.99.1
   2 H(+) + plastoquinol-9 + 2 an oxidized plastocyanin <=> 4 H(+) + plastoquinone-9 + 2 a reduced plastocyanin  (intracellular)

246. MNXR64059_i, EC 1.1.1.100
   H(+) + a cis,cis-delta19,37-3-oxo-C56:2-[acp] + NADPH <=> a cis,cis-delta19,37-3-hydroxy-C56:2-[acp] + NADP(+)  (intracellular)
   Genes: MetaCyc_GHF1_1009_MONOMER or MetaCyc_GHF1_4124_MONOMER or MetaCyc_GHF1_4586_MONOMER

247. MNXR64051_i, EC 1.1.1.100
   H(+) + a cis-delta15-3-oxo-C34:1-[acp] + NADPH <=> a cis-delta15-3-hydroxyC34:1-[acp] + NADP(+)  (intracellular)
   Genes: MetaCyc_GHF1_1009_MONOMER or MetaCyc_GHF1_4124_MONOMER or MetaCyc_GHF1_4586_MONOMER

248. MNXR64039_i, EC 1.1.1.100
   H(+) + a cis-delta13-3-oxo-C32:1-[acp] + NADPH <=> a cis-delta13-3-hydroxyC32:1-[acp] + NADP(+)  (intracellular)
   Genes: MetaCyc_GHF1_1009_MONOMER or MetaCyc_GHF1_4124_MONOMER or MetaCyc_GHF1_4586_MONOMER

249. MNXR23888_i, EC 1.1.1.100
   H(+) + a 3-oxo-petroslinoyl-[acp] + NADPH <=> a (R)-3-hydroxypetroselinoyl-[acp] + NADP(+)  (intracellular)
   Genes: MetaCyc_GHF1_1009_MONOMER or MetaCyc_GHF1_4124_MONOMER or MetaCyc_GHF1_4586_MONOMER

250. MNXR23889_i, EC 4.2.1.-
   a petrosel-2-enoyl-[acp] + H2O <=> a (R)-3-hydroxypetroselinoyl-[acp]  (intracellular)

251. MNXR21506_i, EC 1.1.1.100
   H(+) + a 3-oxo-glutaryl-[acp] methyl ester + NADPH <=> a 3R-hydroxyglutaryl-[acp] methyl ester + NADP(+)  (intracellular)

252. MNXR21507_i, EC 4.2.1.59
   a 3R-hydroxyglutaryl-[acp] methyl ester <=> an enoylglutaryl-[acp] methyl ester + H2O  (intracellular)

253. MNXR21508_i, EC 1.3.1.10
   H(+) + an enoylglutaryl-[acp] methyl ester + NADPH <=> a glutaryl-[acp] methyl ester + NADP(+)  (intracellular)
   Genes: MetaCyc_GHF1_620_MONOMER or MetaCyc_GHF1_1040_MONOMER or MetaCyc_GHF1_1229_MONOMER

254. MNXR37413_i, EC 2.3.1.41
   a 3-oxo-pimelyl-[acp] methyl ester + CO(2) + holo-[acyl-carrier protein] <=> a glutaryl-[acp] methyl ester + a malonyl-[acp]  (intracellular)
   Genes: MetaCyc_GHF1_621_MONOMER or MetaCyc_GHF1_2500_MONOMER or MetaCyc_GHF1_2684_MONOMER or MetaCyc_GHF1_3399_MONOMER or MetaCyc_GHF1_3400_MONOMER or MetaCyc_GHF1_4173_MONOMER

255. MNXR37884_i, EC 2.3.1.41
   CO(2) + a 3-oxo-myristoyl-[acp] + holo-[acyl-carrier protein] <=> a dodecanoyl-[acp] + a malonyl-[acp]  (intracellular)

256. MNXR47463_i, EC 2.3.1.41
   CO(2) + an acetoacetyl-[acp] + holo-[acyl-carrier protein] <=> acetyl-[acyl-carrier protein] + a malonyl-[acp]  (intracellular)
   Genes: MetaCyc_GHF1_231_MONOMER or MetaCyc_GHF1_589_MONOMER or MetaCyc_GHF1_1015_MONOMER or MetaCyc_GHF1_1183_MONOMER or MetaCyc_GHF1_1362_MONOMER or MetaCyc_GHF1_1701_MONOMER or MetaCyc_GHF1_1889_MONOMER or MetaCyc_GHF1_2659_MONOMER or MetaCyc_GHF1_2719_MONOMER or MetaCyc_GHF1_3644_MONOMER or MetaCyc_GHF1_4451_MONOMER or MetaCyc_GHF1_4760_MONOMER

257. MNXR62017_i, EC 2.3.1.39
   H(+) + holo-[acyl-carrier protein] + malonyl-CoA <=> CoA + a malonyl-[acp]  (intracellular)
   Genes: MetaCyc_GHF1_2497_MONOMER or MetaCyc_GHF1_231_MONOMER or MetaCyc_GHF1_589_MONOMER or MetaCyc_GHF1_1015_MONOMER or MetaCyc_GHF1_1183_MONOMER or MetaCyc_GHF1_1362_MONOMER or MetaCyc_GHF1_1701_MONOMER or MetaCyc_GHF1_1889_MONOMER or MetaCyc_GHF1_2659_MONOMER or MetaCyc_GHF1_2719_MONOMER or MetaCyc_GHF1_3644_MONOMER or MetaCyc_GHF1_4451_MONOMER or MetaCyc_GHF1_4760_MONOMER

258. RXN3O-1803
   a palmitoyl-[acp] + a malonyl-[acp] <=> a 3-oxo-stearoyl-[acp] + CO(2) + holo-[acyl-carrier protein]  (intracellular)

259. MNXR23932_i, EC 1.1.1.100
   H(+) + a 3-oxo-stearoyl-[acp] + NADPH <=> a (R)-3-hydroxystearoyl-[acp] + NADP(+)  (intracellular)
   Genes: MetaCyc_GHF1_1009_MONOMER or MetaCyc_GHF1_4124_MONOMER or MetaCyc_GHF1_4586_MONOMER

260. MNXR23933_i, EC 4.2.1.59
   a trans-octadec-2-enoyl-[acp] + H2O <=> a (R)-3-hydroxystearoyl-[acp]  (intracellular)

261. MNXR62989_i, EC 1.1.1.100
   H(+) + NADPH + 3-oxo-docosapentaenoyl-CoA <=> NADP(+) + 3-hydroxy-docosapentaenoyl-CoA  (intracellular)
   Genes: MetaCyc_GHF1_1009_MONOMER or MetaCyc_GHF1_4124_MONOMER or MetaCyc_GHF1_4586_MONOMER

262. MNXR61626_i, EC 1.1.1.157
   H(+) + NADPH + acetoacetyl-CoA <=> (S)-3-hydroxybutanoyl-CoA(4-) + NADP(+)  (intracellular)
   Genes: MetaCyc_GHF1_835_MONOMER

263. MNXR62429_i, EC 1.1.1.35
   H(+) + NADH(2-) + acetoacetyl-CoA <=> (S)-3-hydroxybutanoyl-CoA(4-) + NAD(+)  (intracellular)
   Genes: MetaCyc_GHF1_4663_MONOMER

264. MNXR20832_i, EC 1.14.13.1
   2 H(+) + NADH(2-) + 5-methylsalicylate + dioxygen <=> CO(2) + H2O + NAD(+) + 4-methylcatechol  (intracellular)
   Genes: MetaCyc_GHF1_2156_MONOMER

265. MNXR63219_i
   H(+) + a 2(R)-hydroperoxy fatty acid <=> CO(2) + H2O + fatty aldehyde  (intracellular)

266. MNXR7076_i, EC 4.1.1.68
   H(+) + (3E)-5-oxopent-3-ene-1,2,5-tricarboxylate <=> CO(2) + 2-oxohept-3-enedioate  (intracellular)
   Genes: MetaCyc_GHF1_4284_MONOMER

267. MNXR61462_i, EC 1.2.2.4
   2 H(+) + 2 ferrocytochrome b-561 + CO(2) <=> 2 ferricytochrome b-561 + H2O + carbon monoxide  (intracellular)
   Genes: MetaCyc_GHF1_926_MONOMER or MetaCyc_GHF1_927_MONOMER or MetaCyc_GHF1_3140_MONOMER or MetaCyc_GHF1_3722_MONOMER or MetaCyc_GHF1_3723_MONOMER or MetaCyc_GHF1_4472_MONOMER

268. MNXR57132_i, EC 1.2.7.4
   H(+) + CO(2) + reduced ferredoxin <=> oxidized ferredoxin + H2O + carbon monoxide  (intracellular)
   Genes: MetaCyc_GHF1_926_MONOMER or MetaCyc_GHF1_927_MONOMER or MetaCyc_GHF1_3140_MONOMER or MetaCyc_GHF1_3722_MONOMER or MetaCyc_GHF1_3723_MONOMER or MetaCyc_GHF1_4472_MONOMER

269. MNXR61853_i, EC 2.3.1.169
   CoA + a [methyl-Co(III) corrinoid Fe-S protein] + carbon monoxide <=> acetyl-CoA(4-) + a [Co(I) corrinoid Fe-S protein]  (intracellular)
   Genes: MetaCyc_GHF1_325_MONOMER

270. MNXR20546_i, EC 2.1.1.258
   5-methyltetrahydrofolate(2-) + a [Co(I) corrinoid Fe-S protein] <=> (6S)-5,6,7,8-tetrahydrofolate + a [methyl-Co(III) corrinoid Fe-S protein]  (intracellular)

271. MNXR62026_i, EC 2.1.2.9
   (6S)-5,6,7,8-tetrahydrofolate + N-formylmethionyl-tRNA(fMet) <=> 10-formyltetrahydrofolate(2-) + L-methionyl-tRNA(fMet)  (intracellular)
   Genes: MetaCyc_GHF1_686_MONOMER

272. R09093 (MNXR18591_i)
   (6R)-5,10-methylenetetrahydrofolate + H2O <=> formaldehyde + (6S)-5,6,7,8-tetrahydrofolate  (intracellular)

273. methanol:hydrogen-peroxide oxidoreductase (MNXR4427_i), EC 1.11.1.21, 1.11.1.6, 1.11.1.7
   2 H2O + formaldehyde <=> methanol + hydrogen peroxide  (intracellular)
   Genes: RPB_0721 or RPB_0610

274. MNXR62022_i, EC 3.1.1.61
   methanol + peptidyl-glutamate <=> a protein-L-glutamate--O5-methyl-ester + H2O  (intracellular)
   Genes: MetaCyc_GHF1_3964_MONOMER

275. MNXR61903_i, EC 2.1.1.80
   S-adenosyl-L-methionine + peptidyl-glutamate <=> a protein-L-glutamate--O5-methyl-ester + S-adenosyl-L-homocysteine  (intracellular)
   Genes: MetaCyc_GHF1_3901_MONOMER or MetaCyc_GHF1_3963_MONOMER

276. MNXR24845_i, EC 2.1.1.33
   S-adenosyl-L-homocysteine + N7-methylguanine46 in tRNA <=> guanine46 in tRNA + S-adenosyl-L-methionine  (intracellular)
   Genes: MetaCyc_GHF1_605_MONOMER

277. S-Adenosyl-L-methionine:unsaturated-phospholipid methyltransferase (cyclizing) (MNXR19362_i), EC 2.1.1.79
   H(+) + S-adenosyl-L-homocysteine + a phospholipid cyclopropane fatty acid <=> a phospholipid olefinic fatty acid + S-adenosyl-L-methionine  (intracellular)
   Genes: MetaCyc_GHF1_4543_MONOMER or MetaCyc_GHF1_2944_MONOMER

278. MNXR24116_i
   H(+) + S-adenosyl-L-homocysteine + a [protein]-N5-methyl-L-glutamine <=> S-adenosyl-L-methionine + a [protein]-L-glutamine  (intracellular)
   Genes: MetaCyc_GHF1_72_MONOMER

279. MNXR61515_i, EC 2.3.2.13
   an alkylamine + a [protein]-L-glutamine <=> NH4(+) + a protein-N5-alkylglutamine  (intracellular)
   Genes: MetaCyc_GHF1_1298_MONOMER or MetaCyc_GHF1_1732_MONOMER or MetaCyc_GHF1_1734_MONOMER or MetaCyc_GHF1_2280_MONOMER or MetaCyc_GHF1_3261_MONOMER or MetaCyc_GHF1_3933_MONOMER or MetaCyc_GHF1_4185_MONOMER

280. MNXR63351_i
   2 H(+) + H2O + dioxygen + 4-Imidazolone-5-propanoate <=> NH4(+) + formate + 4-oxoglutaramate  (intracellular)

281. MNXR22864_i
   H2O + formyl-isoglutamine <=> formate + L-isoglutamine  (intracellular)

282. Formyl-L-methionyl peptide amidohydrolase (MNXR7342_i), EC 3.5.1.88
   H2O + formyl-L-methionyl peptide <=> H(+) + formate + methionyl peptide  (intracellular)
   Genes: MetaCyc_GHF1_685_MONOMER

283. glycinamide ribonucleotide transformylase (MNXR2552_i), EC 2.1.2.-
   H(+) + N(2)-formyl-N(1)-(5-phospho-D-ribosyl)glycinamide(2-) + ADP + phosphate <=> ATP + formate + N(1)-(5-phospho-D-ribosyl)glycinamide(1-)  (intracellular)

284. GTP 7,8-8,9-dihydrolase (MNXR2834_i), EC 3.5.4.16
   H2O + GTP <=> H(+) + formate + 7,8-dihydroneopterin 3'-triphosphate(4-)  (intracellular)
   Genes: MetaCyc_GHF1_2209_MONOMER

285. MNXR37353_i, EC 4.1.2.44
   H(+) + H2O + 2,3-dihydroxy-2,3-dihydrobenzoyl-CoA(4-) <=> formate + 3,4-dehydroadipyl-CoA semialdehyde  (intracellular)
   Genes: MetaCyc_GHF1_4714_MONOMER

286. MNXR62274_i, EC 1.2.1.77
   H2O + NADP(+) + 3,4-dehydroadipyl-CoA semialdehyde <=> 2 H(+) + NADPH + cis-3,4-dehydroadipyl-CoA  (intracellular)
   Genes: MetaCyc_GHF1_3680_MONOMER

287. MNXR63202_i
   2 H(+) + 2,3-didehydroadipoyl-CoA <=> cis-3,4-dehydroadipyl-CoA  (intracellular)

288. MNXR63855_i, EC 2.8.3.16
   formate + oxalyl-CoA(5-) <=> oxalate(2-) + formyl-CoA  (intracellular)
   Genes: MetaCyc_GHF1_2081_MONOMER or MetaCyc_GHF1_3471_MONOMER

289. MNXR62057_i, EC 4.1.1.8
   H(+) + oxalyl-CoA(5-) <=> CO(2) + formyl-CoA  (intracellular)

290. MNXR63794_i, EC 2.3.1.41
   H(+) + an octanoyl-[acp] + malonyl-CoA <=> CoA + CO(2) + a 3-oxo-decanoyl-[acp]  (intracellular)
   Genes: MetaCyc_GHF1_231_MONOMER or MetaCyc_GHF1_589_MONOMER or MetaCyc_GHF1_621_MONOMER or MetaCyc_GHF1_1015_MONOMER or MetaCyc_GHF1_1183_MONOMER or MetaCyc_GHF1_1362_MONOMER or MetaCyc_GHF1_1701_MONOMER or MetaCyc_GHF1_1889_MONOMER or MetaCyc_GHF1_2500_MONOMER or MetaCyc_GHF1_2659_MONOMER or MetaCyc_GHF1_2684_MONOMER or MetaCyc_GHF1_2719_MONOMER or MetaCyc_GHF1_3399_MONOMER or MetaCyc_GHF1_3400_MONOMER or MetaCyc_GHF1_3644_MONOMER or MetaCyc_GHF1_4173_MONOMER or MetaCyc_GHF1_4451_MONOMER or MetaCyc_GHF1_4760_MONOMER

291. MNXR23871_i, EC 1.1.1.100
   H(+) + NADPH + a 3-oxo-decanoyl-[acp] <=> NADP(+) + an (R)-3-hydroxydecanoyl-[acp]  (intracellular)
   Genes: MetaCyc_GHF1_1009_MONOMER or MetaCyc_GHF1_4124_MONOMER or MetaCyc_GHF1_4586_MONOMER

292. MNXR20342_i, EC 4.2.1.59
   H2O + a trans-Δ2-decenoyl-[acp] <=> an (R)-3-hydroxydecanoyl-[acp]  (intracellular)
   Genes: MetaCyc_GHF1_3398_MONOMER

293. Ferredoxin:NADP+ oxidoreductase (MNXR2293_i), EC 1.18.1.2
   H(+) + 2 reduced ferredoxin + NADP(+) <=> 2 oxidized ferredoxin + NADPH  (intracellular)
   Genes: MetaCyc_GHF1_1690_MONOMER

294. 3-(indol-3-yl)pyruvate:ferredoxin oxidoreductase (decarboxylating,CoA-indole-acetylating) (MNXR8401_i), EC 1.2.7.8
   CO(2) + reduced ferredoxin + indol-3-ylacetyl-CoA(4-) <=> CoA + oxidized ferredoxin + 3-(indol-3-yl)pyruvate  (intracellular)
   Genes: MetaCyc_GHF1_1250_MONOMER or MetaCyc_GHF1_2378_MONOMER

295. RXN-14040
   2 reduced ferredoxin + NADP(+) + H(+) <=> 2 oxidized ferredoxin + NADPH  (intracellular)
   Genes: MetaCyc_GHF1_1496_MONOMER

296. MNXR61480_i, EC 1.2.7.3
   CO(2) + 2 reduced ferredoxin + succinyl-CoA <=> CoA + 2 oxidized ferredoxin + 2-oxoglutarate  (intracellular)
   Genes: MetaCyc_GHF1_1253_MONOMER or MetaCyc_GHF1_1252_MONOMER

297. MNXR3069_i, EC 1.1.1.42
   D-threo-isocitrate(3-) + NADP(+) <=> CO(2) + 2-oxoglutarate + NADPH  (intracellular)

298. MNXR61625_i
   CoA + 2-oxoglutarate + NAD(+) <=> NADH(2-) + CO(2) + succinyl-CoA  (intracellular)
   Genes: MetaCyc_GHF1_281_MONOMER

299. MNXR64155_i, EC 2.8.3.5
   acetoacetate + succinyl-CoA <=> succinate(2-) + acetoacetyl-CoA  (intracellular)
   Genes: MetaCyc_GHF1_1476_MONOMER or MetaCyc_GHF1_1477_MONOMER

300. MNXR63284_i, EC 1.1.1.36
   H(+) + NADPH + acetoacetyl-CoA <=> (R)-3-hydroxybutanoyl-CoA(4-) + NADP(+)  (intracellular)

301. MNXR63991_i, EC 2.3.1.-
   CoA + a poly-β-hydroxybutyrate <=> (R)-3-hydroxybutanoyl-CoA(4-) + a poly-β-hydroxybutyrate  (intracellular)
   Genes: MetaCyc_GHF1_1386_MONOMER

302. MNXR20356_i, EC 1.18.1.2
   H(+) + an oxidized flavodoxin + NADPH <=> a reduced flavodoxin + NADP(+)  (intracellular)
   Genes: MetaCyc_GHF1_1496_MONOMER or MetaCyc_GHF1_1690_MONOMER

303. RXN-13836
   a 7-hydroxy-long-chain acyl-[acp]: + a reduced flavodoxin + dioxygen <=> a 7,8-dihydroxy-long-chain acyl-[acp]: + an oxidized flavodoxin + H2O  (intracellular)

304. RXN-13835
   acyl-[acyl-carrier protein] + a reduced flavodoxin + dioxygen <=> a 7-hydroxy-long-chain acyl-[acp]: + an oxidized flavodoxin + H2O  (intracellular)

305. MNXR24365_i
   H2O + dATP + an oxidized flavodoxin <=> ATP + a reduced flavodoxin  (intracellular)

306. MNXR24366_i
   H2O + dGTP(3-) + an oxidized flavodoxin <=> a reduced flavodoxin + GTP  (intracellular)

307. MNXR24363_i
   H2O + dCTP(3-) + an oxidized flavodoxin <=> a reduced flavodoxin + CTP(3-)  (intracellular)

308. MNXR24364_i
   H2O + an oxidized flavodoxin + dUTP(3-) <=> UTP (3-) + a reduced flavodoxin  (intracellular)

309. MNXR24870_i, EC 2.7.7.59
   diphosphate(3-) + a uridylylated PII protein <=> a PII protein + UTP (3-)  (intracellular)
   Genes: MetaCyc_GHF1_32_MONOMER

310. MNXR14429_i, EC 3.1.3.2, 3.6.1.29, 3.6.1.5
   H(+) + 2 H(+) + UMP(2-) + 2 phosphate <=> UTP (3-) + 2 H2O  (intracellular)

311. MNXR9881_i, EC 3.6.1.5
   2 H2O + CTP(3-) <=> H(+) + 2 H(+) + CMP + 2 phosphate  (intracellular)

312. CTP:N-acylneuraminate cytidylyltransferase (MNXR57146_i), EC 2.7.7.43
   diphosphate(3-) + CMP-N-acyl-beta-neuraminate <=> N-acylneuraminate + CTP(3-)  (intracellular)
   Genes: MetaCyc_GHF1_1556_MONOMER

313. MNXR63849_i, EC 2.7.7.43
   H(+) + diphosphate(3-) + CMP-N-acetyl-beta-neuraminate <=> CTP(3-) + N-acetylneuraminate  (intracellular)
   Genes: MetaCyc_GHF1_1556_MONOMER

314. MNXR62044_i, EC 2.5.1.56
   H2O + N-acetyl-alpha-D-mannosamine + phosphoenolpyruvate <=> phosphate + N-acetylneuraminate  (intracellular)
   Genes: MetaCyc_GHF1_1554_MONOMER

315. MNXR63932_i, EC 2.7.7.41
   H(+) + a 1,2-diacylglycerol-3-phosphate + CTP(3-) <=> diphosphate(3-) + a CDP-2,3,4-saturated-diacylglycerol  (intracellular)
   Genes: MetaCyc_GHF1_2858_MONOMER

316. MNXR64146_i, EC 6.2.1.-
   diphosphate(3-) + AMP + a (R)-2-hydroxy straight chain 2,3,4-saturated fatty acyl CoA <=> CoA + ATP + a (R)-2-hydroxy straight chain 2,3,4-saturated fatty acid  (intracellular)

317. MNXR14612_i, EC 2.7.7.48, 2.7.7.6
   diphosphate(3-) + RNA <=> RNA + ribonucleoside triphosphate  (intracellular)
   Genes: MetaCyc_GHF1_665_MONOMER or MetaCyc_GHF1_2314_MONOMER or MetaCyc_GHF1_2315_MONOMER or MetaCyc_GHF1_2348_MONOMER or MetaCyc_GHF1_2641_MONOMER

318. MNXR61660_i, EC 3.1.27.1, 3.1.27.5
   RNA + H2O <=> a 3' phosphooligonucleotide + nucleoside 3'-phosphate  (intracellular)
   Genes: MetaCyc_GHF1_3050_MONOMER

319. MNXR17217_i, EC 2.7.7.56, 2.7.7.8
   RNA + ribonucleoside diphosphate <=> RNA + phosphate  (intracellular)
   Genes: MetaCyc_GHF1_614_MONOMER or MetaCyc_GHF1_431_MONOMER

320. ATP:nucleoside-diphosphate phosphotransferase (MNXR8314_i), EC 2.7.4.6
   H(+) + ATP + ribonucleoside diphosphate <=> ribonucleoside triphosphate + ADP  (intracellular)
   Genes: MetaCyc_GHF1_2516_MONOMER

321. MNXR36946_i, EC 3.6.1.19
   H2O + ribonucleoside triphosphate <=> H(+) + diphosphate(3-) + a nucleoside monophosphate  (intracellular)
   Genes: MetaCyc_GHF1_2745_MONOMER

322. MNXR61637_i, EC 3.1.11.6
   H2O + single-stranded DNA <=> a single-stranded oligodeoxyribonucleotide + a nucleoside monophosphate  (intracellular)
   Genes: MetaCyc_GHF1_1879_MONOMER or MetaCyc_GHF1_4517_MONOMER

323. 5'-ribonucleotide phosphohydrolase (MNXR36394_i), EC 3.1.3.31, 3.1.3.5
   H2O + a nucleoside monophosphate <=> ribonucleoside + phosphate  (intracellular)
   Genes: MetaCyc_GHF1_817_MONOMER

324. MNXR36846_i, EC 3.1.11.2
   DNA <=> DNA + a nucleoside monophosphate  (intracellular)
   Genes: MetaCyc_GHF1_385_MONOMER or MetaCyc_GHF1_2793_MONOMER or MetaCyc_GHF1_2936_MONOMER

325. MNXR36848_i, EC 3.1.13.1
   a nucleoside monophosphate <=> RNase II degradation substrate mRNA  (intracellular)
   Genes: MetaCyc_GHF1_3050_MONOMER or MetaCyc_GHF1_2449_MONOMER

326. MNXR37998_i, EC 3.1.13.1
   a tRNA precursor with a 5' extension and a long 3' trailer <=> a tRNA precursor with a 5' extension and a short 3' extension + a nucleoside monophosphate  (intracellular)
   Genes: MetaCyc_GHF1_3050_MONOMER or MetaCyc_GHF1_2449_MONOMER

327. MNXR24313_i, EC 3.1.26.12
   a polycistronic tRNA precursor <=> a tRNA precursor with a 5' extension and a short 3' extension + a polycistronic tRNA precursor  (intracellular)
   Genes: MetaCyc_GHF1_3050_MONOMER

328. MNXR19665_i, EC 3.1.26.5
   a tRNA precursor with a 5' extension and a short 3' extension <=> a single-stranded RNA + a tRNA precursor with a short 3' extension  (intracellular)
   Genes: MetaCyc_GHF1_696_MONOMER or MetaCyc_GHF1_3050_MONOMER

329. MNXR19663_i, EC 3.1.26.3
   RNase III mRNA processing substrate <=> RNase III processing product mRNA + 2 a single-stranded RNA  (intracellular)
   Genes: MetaCyc_GHF1_3050_MONOMER or MetaCyc_GHF1_2646_MONOMER

330. MNXR24321_i, EC 3.1.26.12
   RNase E mRNA processing substrate <=> RNase E processing product mRNA + a single-stranded RNA  (intracellular)
   Genes: MetaCyc_GHF1_3050_MONOMER

331. MNXR19661_i, EC 3.1.26.12
   RNase E degradation substrate mRNA <=> a single-stranded RNA  (intracellular)
   Genes: MetaCyc_GHF1_3050_MONOMER

332. MNXR24322_i, EC 3.1.26.12
   5S rRNA + 2 a single-stranded RNA <=> 9S rRNA  (intracellular)
   Genes: MetaCyc_GHF1_3050_MONOMER

333. MNXR24308_i, EC 3.1.26.5
   a tRNA precursor with a 5' extension <=> a single-stranded RNA + an uncharged tRNA  (intracellular)
   Genes: MetaCyc_GHF1_3050_MONOMER

334. MNXR24323_i, EC 3.1.26.12
   RNase G degradation substrate mRNA <=> 2 a single-stranded RNA  (intracellular)
   Genes: MetaCyc_GHF1_3050_MONOMER

335. MNXR38000_i, EC 2.7.7.56
   ribonucleoside diphosphate + an uncharged tRNA <=> a tRNA precursor with a short 3' extension + phosphate  (intracellular)
   Genes: MetaCyc_GHF1_431_MONOMER

336. MNXR38002_i, EC 3.1.13.5
   a tRNA precursor with a short 3' extension <=> an uncharged tRNA + a nucleoside monophosphate  (intracellular)
   Genes: MetaCyc_GHF1_2525_MONOMER

337. MNXR38004_i, EC 3.1.13.1
   a nucleoside monophosphate <=> mutated tRNA  (intracellular)
   Genes: MetaCyc_GHF1_2449_MONOMER

338. MNXR37944_i, EC 3.1.13.1
   a tRNA precursor with a 5' extension and a long 3' trailer <=> a tRNA precursor with a 5' extension + a nucleoside monophosphate  (intracellular)
   Genes: MetaCyc_GHF1_2449_MONOMER

339. MNXR37999_i, EC 2.7.7.56
   ribonucleoside diphosphate + a tRNA precursor with a 5' extension <=> a tRNA precursor with a 5' extension and a short 3' extension + phosphate  (intracellular)
   Genes: MetaCyc_GHF1_431_MONOMER

340. MNXR38001_i, EC 3.1.13.5
   a tRNA precursor with a 5' extension and a short 3' extension <=> a tRNA precursor with a 5' extension + a nucleoside monophosphate  (intracellular)
   Genes: MetaCyc_GHF1_2525_MONOMER

341. MNXR61640_i, EC 3.1.13.5
   a nucleoside monophosphate + polynucleotide <=> a tRNA precursor  (intracellular)
   Genes: MetaCyc_GHF1_2525_MONOMER

342. MNXR61655_i, EC 3.1.26.4
   H2O + a RNA-DNA hybrid <=> DNA + a nucleoside monophosphate  (intracellular)
   Genes: MetaCyc_GHF1_1360_MONOMER or MetaCyc_GHF1_1096_MONOMER

343. MNXR36856_i, EC 3.1.21.3
   ATP + DNA <=> ADP + a double stranded DNA with 5'-terminal phosphate + phosphate  (intracellular)
   Genes: MetaCyc_GHF1_3096_MONOMER

344. MNXR61738_i, EC 3.2.2.21
   DNA + an alkylated nucleobase <=> an alkylated DNA + H2O  (intracellular)
   Genes: MetaCyc_GHF1_2925_MONOMER

345. MNXR36914_i, EC 3.2.2.23
   DNA + 2,6-diamino-5-formamido-4-hydroxypyrimidine <=> a DNA containing ring-opened 7-methylguanine + H2O  (intracellular)
   Genes: MetaCyc_GHF1_628_MONOMER